One subsystem of panAcinetobacter_lwoffii (opencobra/cobratoolbox), a genome-scale metabolic model of Acinetobacter lwoffii WJ10621: 6 reactions and 8 genes.

1. 3, 4-Dihydroxyphenylethyleneglycol:NAD+ Oxidoreductase, EC 1.1.1.1
   3,4-Dihydroxymandelaldehyde + H+ + NADH ⇌ 3,4-Dihydroxyphenylethyleneglycol + NAD+  (cytosol)
   Genes: g.23426.CDS.45 or g.23426.CDS.826 or g.23426.CDS.2576

2. Arogenate dehydrogenase (NAD+)
   L-Arogenate + NAD+ ⇌ CO2 + NADH + L-tyrosine  (cytosol)
   Genes: 1046625.3.peg.1055

3. Tyrosine Transaminase, EC 2.6.1.1, 2.6.1.5, 2.6.1.57
   2-Oxoglutarate + L-tyrosine ⇌ 3-(4-hydroxyphenyl)pyruvate + L-glutamate  (cytosol)
   Genes: 1046625.3.peg.1056 or 1046625.3.peg.1576

4. 4-Hydroxyphenylpyruvate:Oxygen Oxidoreductase, EC 1.13.11.27
   3-(4-hydroxyphenyl)pyruvate + O2 → CO2 + homogentisate  (cytosol)
   Genes: g.23426.CDS.945 or g.23426.CDS.945

5. prephenate dehydrogenase, EC 1.3.1.12
   NAD+ + Prephenate → 3-(4-hydroxyphenyl)pyruvate + CO2 + NADH  (cytosol)
   Genes: 1046625.3.peg.1055

6. PrephenateNADP+ oxidoreductase(decarboxylating), EC 1.3.1.13
   NADP+ + Prephenate → 3-(4-hydroxyphenyl)pyruvate + CO2 + NADPH  (cytosol)
   Genes: g.23426.CDS.1714

Genes: g.23426.CDS.45, g.23426.CDS.826, g.23426.CDS.2576, g.23426.CDS.945, 1046625.3.peg.1055, g.23426.CDS.1714, 1046625.3.peg.1056, 1046625.3.peg.1576

Subsystem: Tyrosine metabolism